Pentose phosphate pathway in Bacteroidales bacterium H3 (metagenomic species pangenome msp_0802)
Subsystem of Gut microbiome atlas model msp_0802, a genome-scale metabolic model of Bacteroidales bacterium H3 (metagenomic species pangenome msp_0802). It holds 11 reactions.
The model file names no subsystems; reactions are grouped by the subsystem or pathway that their identifiers have in BiGG, VMH, KEGG or MetaCyc, so a group may be only a fragment of its pathway.

reaction | equation | compartment | EC | gene rule | PMID
ATP:D-ribose 5-phosphotransferase | ATP + D-Ribose -> ADP + ribose-5-phosphate | cytosol | 2.7.1.15 | - | -
ATP:D-ribose-5-phosphate pyrophosphotransferase | ATP + ribose-5-phosphate -> AMP + PRPP | cytosol | 2.7.6.1 | - | -
D-Ribose-5-phosphate ketol-isomerase | ribose-5-phosphate <-> D-Ribulose5-phosphate | cytosol | 5.3.1.6 | - | -
D-Ribulose-5-phosphate 3-epimerase | D-Ribulose5-phosphate <-> D-Xylulose5-phosphate | cytosol | 5.1.3.1 | - | -
D-Ribose 1,5-phosphomutase | Ribose 1-phosphate <-> ribose-5-phosphate | cytosol | 5.4.2.2, 5.4.2.7 | - | -
2-Deoxy-D-ribose-5-phosphate acetaldehyde-lyase | deoxyribose-5-phosphate <-> Acetaldehyde + Glyceraldehyde3-phosphate | cytosol | 4.1.2.4 | - | -
Sedoheptulose-7-phosphate:D-glyceraldehyde-3-phosphate | Glyceraldehyde3-phosphate + Sedoheptulose7-phosphate -> ribose-5-phosphate + D-Xylulose5-phosphate | cytosol | 2.2.1.1 | - | -
beta-D-Glucose:NAD+ 1-oxoreductase | NAD + beta-D-Glucose <-> NADH + H+ + Gluconolactone | cytosol | 1.1.1.47 | - | -
beta-D-Glucose:NADP+ 1-oxoreductase | NADP + beta-D-Glucose <-> NADPH + H+ + Gluconolactone | cytosol | 1.1.1.47 | - | -
D-glucose:ubiquinone oxidoreductase | D-Glucose + Q -> Gluconolactone + QH2 | cytosol | 1.1.5.2 | - | -
glycerate kinase | ATP + Glycerate -> ADP + 2-Phospho-D-glycerate | cytosol | 2.7.1.31 | - | -